Biosynthesis of siderophore group nonribosomal peptides - Corynebacterium pseudotuberculosis 316
KEGG pathway cpg01053
Organism: Corynebacterium pseudotuberculosis 316 (Prokaryotes > Bacteria > Actinomycetota > Corynebacterium)
Genes are placed on KEGG's reference pathway by orthology. The organism may not use every step.
Class: Metabolism > Metabolism of terpenoids and polyketides

Reactions:
  Chorismate <=> Isochorismate (R01717, EC 5.4.4.2). Catalysed by isochorismate synthase: CP316_04670.
  2,3-Dihydroxybenzoate => Enterochelin. 6 ATP + 3 2,3-Dihydroxybenzoate + 3 L-Serine <=> Enterochelin + 6 AMP + 6 Diphosphate (R07644, EC 6.3.2.14). Catalysed by enterobactin synthetase component D / holo-[acyl-carrier protein] synthase: CP316_06590.

Other genes on the map:
  /: holo-[acyl-carrier protein] synthase [EC:6.3.2.14 2.7.8.7]
